iECs_1301 (pascalaldo/bigg_models_data): Inorganic Ion Transport and Metabolism
Organism: an organism or community that the file does not name
126 reactions and 73 genes.

reaction | equation | compartment | EC | gene rule | PMID
silver transport out via proton antiport | H+ [extracellular space] + silver [cytosol] => H+ [cytosol] + silver [extracellular space] | several | - | ECs0610 and ECs0611 and ECs0612 and ECs0613 | -
aerobactin reductase | 2 Aerobactin + FADH2 => FAD + 2 H+ + 2 aerobactin minus Fe3 + 2 Fe2+ | cytosol | - | - | -
aerobactin secretion (to periplasm) | aerobactin minus Fe3 [cytosol] + H+ [periplasm] => aerobactin minus Fe3 [periplasm] + H+ [cytosol] | several | - | - | -
iron (Fe+2) transport out via proton antiport (periplasm) | Fe2+ [cytosol] + H+ [periplasm] => Fe2+ [periplasm] + H+ [cytosol] | several | - | ECs4840 | -
iron (II) transport via ABC system (periplasm) | Fe2+ [periplasm] + ATP [cytosol] + H2O [cytosol] => Phosphate [cytosol] + H+ [cytosol] + ADP [cytosol] + Fe2+ [cytosol] | several | - | ECs4251 | -
iron (II) transport in via proton symport (periplasm) | Fe2+ [periplasm] + H+ [periplasm] => H+ [cytosol] + Fe2+ [cytosol] | several | - | ECs3271 | -
iron (+2) transport in via permease (no H+) | Fe2+ [periplasm] => Fe2+ [cytosol] | several | - | ECs3928 | -
ferroxidase | 4 Fe2+ + O2 + 4 H+ => 2 H2O + 4 Fe3+ | periplasm | 1.16.3.1 | ECs0127 | -
iron (III) transport via ABC system (periplasm to cytoplasm) | ATP [cytosol] + Fe3+ [periplasm] + H2O [cytosol] => Fe3+ [cytosol] + Phosphate [cytosol] + H+ [cytosol] + ADP [cytosol] | several | 3.6.3.30 | - | -
aerobactin reductase | 2 Aerobactin + Reduced FMN => 2 H+ + 2 Fe2+ + FMN + 2 aerobactin minus Fe3 | cytosol | - | - | -
aerobactin reductase | 2 Aerobactin + Reduced riboflavin => 2 H+ + 2 aerobactin minus Fe3 + 2 Fe2+ + Riboflavin | cytosol | - | - | -
aerobactin Fe-loading reaction (spontaneous) | aerobactin minus Fe3 + Fe3+ => Aerobactin | extracellular space | - | none (spontaneous) | -
calcium (Ca+2) transport out via proton antiport (periplasm) | Calcium [cytosol] + H+ [periplasm] => H+ [cytosol] + Calcium [periplasm] | several | - | ECs1721 | -
calcium / sodium antiporter (1:1) | Calcium [cytosol] + Sodium [periplasm] <=> Calcium [periplasm] + Sodium [cytosol] | several | - | ECs4075 | -
chloride transport out via proton antiport (2:1) (periplasm) | H+ [cytosol] + 2 Chloride [periplasm] => 2 Chloride [cytosol] + H+ [periplasm] | several | - | ECs0159 or ECs2298 | -
coprogen(Fe(III)) reductase | 2 coprogen + FADH2 => FAD + 2 coprogen unloaded (no Fe(III)) + 2 H+ + 2 Fe2+ | cytosol | - | - | -
coprogen unloaded secretion | coprogen unloaded (no Fe(III)) [cytosol] + H+ [periplasm] => H+ [cytosol] + coprogen unloaded (no Fe(III)) [periplasm] | several | - | - | -
coprogen unloaded secretion (extracellular) | H+ [periplasm] + coprogen unloaded (no Fe(III)) [periplasm] => coprogen unloaded (no Fe(III)) [extracellular space] + H+ [cytosol] | several | - | - | -
coprogen Fe-loading reaction (spontaneaous) | Fe3+ + coprogen unloaded (no Fe(III)) => coprogen | extracellular space | - | none (spontaneous) | -
coprogen(Fe(III)) reductase | 2 coprogen + Reduced FMN => 2 coprogen unloaded (no Fe(III)) + 2 H+ + 2 Fe2+ + FMN | cytosol | - | - | -
coprogen(Fe(III)) reductase | 2 coprogen + Reduced riboflavin => 2 coprogen unloaded (no Fe(III)) + 2 H+ + Riboflavin + 2 Fe2+ | cytosol | - | - | -
Copper (Cu +1) ABC transporter (periplasm) | Cu+ [cytosol] + ATP [cytosol] + H2O [cytosol] => Phosphate [cytosol] + H+ [cytosol] + Cu+ [periplasm] + ADP [cytosol] | several | 3.6.3.54 | ECs0537 | -
Cuprous Oxidase (Cu+1) | O2 + 4 Cu+ + 4 H+ => 2 H2O + 4 Cu2+ | periplasm | 1.16.3 | ECs0127 | -
copper transport in via permease (no H+) | Cu2+ [periplasm] => Cu2+ [cytosol] | several | - | ECs3928 | -
Copper (Cu+2) ABC transporter (periplasm) | ATP [cytosol] + Cu2+ [cytosol] + H2O [cytosol] => Phosphate [cytosol] + H+ [cytosol] + ADP [cytosol] + Cu2+ [periplasm] | several | 3.6.3, 3.6.3.4 | ECs4318 | -
Cyanide sulfurtransferase (periplasmic) | Thiosulfate + Hydrogen cyanide => Sulfite + Thiocyanate + H+ | periplasm | 2.8.1.1 | ECs1885 | -
FMNH2-dependent monooxygenase | Isethionic acid + O2 + Reduced FMN => Sulfite + H+ + Glycolaldehyde + FMN + H2O | cytosol | 1.14.14.5 | ECs1018 | -
FMNH2-dependent monooxygenase (methanesulfonate) | O2 + methanesulfonate + Reduced FMN => Sulfite + H+ + Formaldehyde + FMN + H2O | cytosol | 1.14.14.34, 1.14.14.5, 1.14.14. | ECs1018 | -
FMNH2-dependent monooxygenase (ethanesulfonate) | O2 + ethanesulfonate + Reduced FMN => Sulfite + H+ + FMN + Acetaldehyde + H2O | cytosol | - | ECs1018 | -
FMNH2-dependent monooxygenase (butanesulfonate) | O2 + butanesulfonate + Reduced FMN => Sulfite + FMN + H+ + Butanal + H2O | cytosol | 1.14.14.5 | ECs1018 | -
FMNH2-dependent monooxygenase (sulfoacetate) | O2 + sulfoacetate + Reduced FMN => Sulfite + Glyoxylate + H+ + FMN + H2O | cytosol | - | ECs1018 | -
ferric 2,3-dihydroxybenzoylserine transport via ABC system (periplasm) | ferric 2,3-dihydroxybenzoylserine [periplasm] + ATP [cytosol] + H2O [cytosol] => Phosphate [cytosol] + H+ [cytosol] + ferric 2,3-dihydroxybenzoylserine [cytosol] + ADP [cytosol] | several | - | ECs0631 and ECs0627 and ECs0629 and ECs0628 | -
release of Fe(III) from ferric 2,3-dihydroxybenzoylserine | ferric 2,3-dihydroxybenzoylserine => Fe3+ + 2,3-dihydroxybenzoylserine | cytosol | - | - | -
ferric-dicitrate transport via ABC system (periplasm) | ATP [cytosol] + Fe(III)hydroxamate [periplasm] + H2O [cytosol] => Fe(III)hydroxamate [cytosol] + Phosphate [cytosol] + H+ [cytosol] + ADP [cytosol] | several | - | ECs0157 and ECs0155 and ECs0156 | -
Fe(III)hydroxamate reductase | 2 Fe(III)hydroxamate + FADH2 => 2 Fe(III)hydoxamate, unloaded + FAD + 2 H+ + 2 Fe2+ | cytosol | - | - | -
Fe(III)hydroxamate unloaded secretion | Fe(III)hydoxamate, unloaded [cytosol] + H+ [periplasm] => H+ [cytosol] + Fe(III)hydoxamate, unloaded [periplasm] | several | - | - | -
Fe(III)hydroxamate unloaded secretion (extracellular) | Fe(III)hydoxamate, unloaded [periplasm] + H+ [periplasm] => Fe(III)hydoxamate, unloaded [extracellular space] + H+ [cytosol] | several | - | - | -
Fe(III) hydroxamate Fe-loading reaction (spontaneaous) | Fe(III)hydoxamate, unloaded + Fe3+ => Fe(III)hydroxamate | extracellular space | - | none (spontaneous) | -
Fe(III)hydroxamate reductase | 2 Fe(III)hydroxamate + Reduced FMN => 2 Fe(III)hydoxamate, unloaded + 2 H+ + FMN + 2 Fe2+ | cytosol | - | - | -
Fe(III)hydroxamate reductase | 2 Fe(III)hydroxamate + Reduced riboflavin => 2 Fe2+ + 2 Fe(III)hydoxamate, unloaded + 2 H+ + Riboflavin | cytosol | - | - | -
ferrichrome transport via ABC system (periplasm) | Ferrichrome [periplasm] + ATP [cytosol] + H2O [cytosol] => Phosphate [cytosol] + Ferrichrome [cytosol] + H+ [cytosol] + ADP [cytosol] | several | 3.6.3.34 | ECs0157 and ECs0155 and ECs0156 | -
Ferrichrome reductase | 2 Ferrichrome + FADH2 => FAD + 2 H+ + 2 Ferrichrome minus Fe(III) + 2 Fe2+ | cytosol | - | - | -
ferrichrome (minus Fe) secretion (to periplasm) | Ferrichrome minus Fe(III) [cytosol] + H+ [periplasm] => Ferrichrome minus Fe(III) [periplasm] + H+ [cytosol] | several | - | - | -
ferrichrome (minus Fe) secretion (to extracellular) | Ferrichrome minus Fe(III) [periplasm] + H+ [periplasm] => Ferrichrome minus Fe(III) [extracellular space] + H+ [cytosol] | several | - | - | -
ferrichrome Fe(III)-loading reaction (spontaneous) | Ferrichrome minus Fe(III) + Fe3+ => Ferrichrome | extracellular space | - | none (spontaneous) | -
Ferrichrome reductase | 2 Ferrichrome + Reduced FMN => 2 Ferrichrome minus Fe(III) + FMN + 2 H+ + 2 Fe2+ | cytosol | - | - | -
Ferrichrome reductase | Reduced riboflavin + 2 Ferrichrome => 2 H+ + Riboflavin + 2 Fe2+ + 2 Ferrichrome minus Fe(III) | cytosol | - | - | -
Fe-enterobactin transport via ABC system (periplasm) | Fe-enterobactin [periplasm] + ATP [cytosol] + H2O [cytosol] => Phosphate [cytosol] + Fe-enterobactin [cytosol] + H+ [cytosol] + ADP [cytosol] | several | 3.6.3.34 | ECs0631 and ECs0627 and ECs0629 and ECs0628 | -
Enterochelin Esterase (Fe containing) | Fe-enterobactin + 3 H2O => Fe3+ + 3 2,3-dihydroxybenzoylserine + 3 H+ | cytosol | - | ECs0624 | -
Fe-enterobactin reduction (Fe(III)-unloading) | 2 Fe-enterobactin + FADH2 => FAD + 2 H+ + 2 Enterochelin + 2 Fe2+ | cytosol | - | - | -
Enterochelin Esterase | Enterochelin + 3 H2O => 3 2,3-dihydroxybenzoylserine + 3 H+ | cytosol | 3.1.1 | ECs0624 | -
Glycosyl transferase | UDPglucose + Enterochelin => UDP + H+ + Enterobactin monoglycosylated | cytosol | - | ECs1370 | -
Glycosyl transferase | UDPglucose + Enterobactin monoglycosylated => UDP + H+ + Salmochelin-S4 | cytosol | - | ECs1370 | -
enterobactin hydrolase | H2O + Enterochelin => 2-3-dihydroxybenzoylserine trimer | cytosol | - | iroD or ECs0624 | -
Fe-enterobactin reduction (Fe(III)-unloading) | 2 Fe-enterobactin + Reduced FMN => 2 H+ + FMN + 2 Enterochelin + 2 Fe2+ | cytosol | - | - | -
Fe-enterobactin reduction (Fe(III)-unloading) | 2 Fe-enterobactin + Reduced riboflavin => 2 H+ + 2 Enterochelin + 2 Fe2+ + Riboflavin | cytosol | - | - | -
enterochelin transport (secretion periplasm) | Enterochelin [periplasm] + H+ [periplasm] => H+ [cytosol] + Enterochelin [extracellular space] | several | - | ECs3923 | -
enterobactin Fe(III) binding (spontaneous) | Enterochelin + Fe3+ => Fe-enterobactin | extracellular space | - | none (spontaneous) | -
ferroxamine transport via ABC system (periplasm) | ferroxamine [periplasm] + ATP [cytosol] + H2O [cytosol] => ferroxamine [cytosol] + Phosphate [cytosol] + H+ [cytosol] + ADP [cytosol] | several | - | ECs0157 and ECs0155 and ECs0156 | -
ferroxamine reductase | 2 ferroxamine + FADH2 => FAD + 2 H+ + 2 ferroxamine minus Fe(3) + 2 Fe2+ | cytosol | - | ECs5327 | -
ferroxamine (minus Fe3) secretion (to periplasm) | ferroxamine minus Fe(3) [cytosol] + H+ [periplasm] => ferroxamine minus Fe(3) [periplasm] + H+ [cytosol] | several | - | - | -
ferroxamine (minus Fe3) secretion (to extracellular) | ferroxamine minus Fe(3) [periplasm] + H+ [periplasm] => ferroxamine minus Fe(3) [extracellular space] + H+ [cytosol] | several | - | - | -
ferroxamine Fe3-loading reaction (spontaneous) | ferroxamine minus Fe(3) + Fe3+ => ferroxamine | extracellular space | - | none (spontaneous) | -
ferroxamine reductase | 2 ferroxamine + Reduced FMN => 2 H+ + 2 Fe2+ + 2 ferroxamine minus Fe(3) + FMN | cytosol | - | ECs5327 | -
ferroxamine reductase | 2 ferroxamine + Reduced riboflavin => 2 H+ + 2 Fe2+ + 2 ferroxamine minus Fe(3) + Riboflavin | cytosol | - | ECs5327 | -
Hydrogen sulfide oxidation | 2 O2 + Hydrogen sulfide => Sulfate + 2 H+ | cytosol | - | - | -
Mercury (Hg+2) ABC transporter (periplasm) | Hg2+ [cytosol] + ATP [cytosol] + H2O [cytosol] => Phosphate [cytosol] + ADP [cytosol] + H+ [cytosol] + Hg2+ [periplasm] | several | - | ECs4318 | -
mercury (Hg+2) transport out via proton antiport (periplasm) | Hg2+ [cytosol] + H+ [periplasm] => H+ [cytosol] + Hg2+ [periplasm] | several | - | ECs4840 | -
magnesium (Mg+2) transport in/out via proton antiport (periplasm) | 2 H+ [cytosol] + magnesium [periplasm] <=> magnesium [cytosol] + 2 H+ [periplasm] | several | - | - | -
magnesium (+2) transport in via diffusion | magnesium [periplasm] => magnesium [cytosol] | several | - | ECs4746 | -
Magnesium (Mg+2) ABC transporter (ubtake, periplasm) | ATP [cytosol] + magnesium [periplasm] + H2O [cytosol] => Phosphate [cytosol] + H+ [cytosol] + magnesium [cytosol] + ADP [cytosol] | several | 3.6.3.2 | ECs5219 | -
molybdate transport via ABC system (periplasm) | Molybdate [periplasm] + ATP [cytosol] + H2O [cytosol] => Phosphate [cytosol] + H+ [cytosol] + Molybdate [cytosol] + ADP [cytosol] | several | 3.6.3.29 | (ECs0791 and ECs0792 and ECs0793) or (ECs3293 and ECs3295 and ECs3294 and ECs4842) or (ECs3293 and ECs3296 and ECs3295 and ECs3294) | -
nitrious oxide transport (diffusion) | Nitrous oxide [periplasm] <=> Nitrous oxide [cytosol] | several | - | none (spontaneous) | -
sodium proton antiporter (H:NA is 1.5) (periplasm) | 2 Sodium [cytosol] + 3 H+ [periplasm] => 3 H+ [cytosol] + 2 Sodium [periplasm] | several | - | ECs1681 | -
sodium proton antiporter (H:NA is 2) (periplasm) | Sodium [cytosol] + 2 H+ [periplasm] => 2 H+ [cytosol] + Sodium [periplasm] | several | - | ECs0017 | -
sodium transport out via proton antiport (cytoplasm to periplasm) | Sodium [cytosol] + H+ [periplasm] => H+ [cytosol] + Sodium [periplasm] | several | - | ECs0922 or ECs1721 | -
ammonia reversible transport (periplasm) | Ammonium [periplasm] <=> Ammonium [cytosol] | several | - | ECs0505 (can also be spontaneous) | -
NO transport (diffusion) | Nitric oxide [periplasm] <=> Nitric oxide [cytosol] | several | - | none (spontaneous) | -
o2 transport via diffusion (periplasm) | O2 [periplasm] <=> O2 [cytosol] | several | - | none (spontaneous) | -
phosphate reversible transport via symport (periplasm) | Phosphate [periplasm] + H+ [periplasm] <=> Phosphate [cytosol] + H+ [cytosol] | several | - | ECs4365 or ECs3872 | -
phosphate transport via ABC system (uptake, periplasm) | Phosphate [periplasm] + ATP [cytosol] + H2O [cytosol] => 2 Phosphate [cytosol] + H+ [cytosol] + ADP [cytosol] | several | 3.6.3.27 | ECs4662 and ECs4661 and ECs4663 and ECs4664 | -
selenate transport via proton symport (periplasm) | Selenate [periplasm] + 2 H+ [periplasm] => Selenate [cytosol] + 2 H+ [cytosol] | several | - | ECs3293 and ECs3296 and ECs3295 and ECs3294 | -
selenite transport via proton symport (periplasm) | selenite [periplasm] + H+ [periplasm] => selenite [cytosol] + H+ [cytosol] | several | - | ECs3293 and ECs3296 and ECs3295 and ECs3294 | -
selenate glutathione reductase | 4 Reduced glutathione + selenite + 2 H+ => Selenodiglutathione + Oxidized glutathione + 3 H2O | cytosol | - | - | -
selenate glutathione reductase II | Selenodiglutathione + H+ + NADPH => Reduced glutathione + NADP+ + Glutathiolselenolate | cytosol | - | - | -
selenate glutathione reductase III | NADPH + Glutathiolselenolate => Reduced glutathione + NADP+ + Selenide | cytosol | - | - | -
arsenate reductase | 2 Reduced glutathione + arsenate => Oxidized glutathione + arsenite + H2O | cytosol | 1.20.4.1 | ECs4375 and ECs1442 | -
SO2 transport via diffusion (periplasm) | sulfur dioxide [periplasm] <=> sulfur dioxide [cytosol] | several | - | none (spontaneous) | -
sulfate transport in via proton symport (periplasm to cytoplasm) | Sulfate [periplasm] + H+ [periplasm] => H+ [cytosol] + Sulfate [cytosol] | several | - | ECs1711 | -
sulfate transport via ABC system (periplasm) | Sulfate [periplasm] + ATP [cytosol] + H2O [cytosol] => Phosphate [cytosol] + Sulfate [cytosol] + H+ [cytosol] + ADP [cytosol] | several | 3.6.3.25 | (ECs3293 and ECs3296 and ECs3295 and ECs3294) or (ECs0791 and ECs0792 and ECs0793) or (ECs3293 and ECs3295 and ECs3294 and ECs4842) | -
thiosulfate transport via ABC system (periplasm) | Thiosulfate [periplasm] + ATP [cytosol] + H2O [cytosol] => Phosphate [cytosol] + Thiosulfate [cytosol] + H+ [cytosol] + ADP [cytosol] | several | 3.6.3.25 | (ECs3293 and ECs3296 and ECs3295 and ECs3294) or (ECs3293 and ECs3295 and ECs3294 and ECs4842) | -
tungstate transport via ABC system (periplasm) | tungstate [periplasm] + ATP [cytosol] + H2O [cytosol] => tungstate [cytosol] + Phosphate [cytosol] + H+ [cytosol] + ADP [cytosol] | several | 3.6.3.55 | ECs0791 and ECs0792 and ECs0793 | -
Enterobactin secretion | Enterochelin [periplasm] + H+ [periplasm] => H+ [cytosol] + Enterochelin [extracellular space] | several | - | ECs3923 | -
Salmochelin S4 Fe III binding spontaneous | Fe3+ + Salmochelin-S4 => Salmochelin-S4-Fe-III | extracellular space | - | none (spontaneous) | -
Salmochelin s2 Fe III sequestration | Salmochelin-S2 + Fe3+ => Salmochelin-S2-Fe-III | extracellular space | - | none (spontaneous) | -
Salmochelin S4 Fe III transport via ABC system periplasm | ATP [cytosol] + Salmochelin-S4-Fe-III [periplasm] + H2O [cytosol] => Salmochelin-S4-Fe-III [cytosol] + Phosphate [cytosol] + H+ [cytosol] + ADP [cytosol] | several | - | ECs0631 and ECs0627 and ECs0629 and ECs0628 | -
Salmochelin S4 Fe III reduction Fe III unloading | 2 Salmochelin-S4-Fe-III + Reduced FMN => 2 Salmochelin-S4 + 2 H+ + FMN + 2 Fe2+ | cytosol | - | iroD | -
Salmochelin S4 Fe III reduction Fe III unloading | 2 Salmochelin-S4-Fe-III + Reduced riboflavin => 2 Fe2+ + 2 H+ + 2 Salmochelin-S4 + Riboflavin | cytosol | - | iroD | -
Salmochelin S4 Fe III reduction Fe III unloading | FADH2 + 2 Salmochelin-S4-Fe-III => 2 Salmochelin-S4 + FAD + 2 H+ + 2 Fe2+ | cytosol | - | iroD | -
Salmochelin s2 Fe III transport via ABC system periplasm | ATP [cytosol] + Salmochelin-S2-Fe-III [periplasm] + H2O [cytosol] => Phosphate [cytosol] + H+ [cytosol] + ADP [cytosol] + Salmochelin-S2-Fe-III [cytosol] | several | - | ECs0631 and ECs0627 and ECs0629 and ECs0628 | -
salmochelin s2 Fe III reduction and offloading | FADH2 + 2 Salmochelin-S2-Fe-III => FAD + 2 H+ + 2 Fe2+ + 2 Salmochelin-S2 | cytosol | - | iroD | -
Salmochelin s2 hydrolase | Salmochelin-S2 + H2O => Salmochelin-SX + Salmochelin-S1 | cytosol | - | iroD | -
Salmochelin s1 hydrolase | Salmochelin-S1 + H2O => Salmochelin-SX + 2,3-dihydroxybenzoylserine | cytosol | - | iroD | -
salmochelin s2 Fe III reduction and offloading | 2 Salmochelin-S2-Fe-III + Reduced FMN => 2 Salmochelin-S2 + 2 H+ + FMN + 2 Fe2+ | cytosol | - | iroD | -
salmochelin s2 Fe III reduction and offloading | 2 Salmochelin-S2-Fe-III + Reduced riboflavin => Riboflavin + 2 H+ + 2 Fe2+ + 2 Salmochelin-S2 | cytosol | - | iroD | -
Cadmium (Cd+2) ABC transporter (periplasm) | Cadmium [cytosol] + ATP [cytosol] + H2O [cytosol] => Phosphate [cytosol] + H+ [cytosol] + Cadmium [periplasm] + ADP [cytosol] | several | 3.6.3.3, 3.6.3.46 | ECs4318 | -
cadmium (+2) transport in via permease (no H+) | Cadmium [periplasm] => Cadmium [cytosol] | several | - | ECs3928 | -
cadmium (Cd+2) transport out via proton antiport (periplasm) | Cadmium [cytosol] + H+ [periplasm] => H+ [cytosol] + Cadmium [periplasm] | several | - | ECs4840 or ECs0780 | -
Cobalt (Co+2) ABC transporter (periplasm) | Co2+ [cytosol] + ATP [cytosol] + H2O [cytosol] => Phosphate [cytosol] + H+ [cytosol] + Co2+ [periplasm] + ADP [cytosol] | several | - | ECs4318 | -
cobalt transport in via permease (no H+) | Co2+ [periplasm] => Co2+ [cytosol] | several | - | ECs3928 or ECs4746 | -
cobalt (Co+2) transport out via proton antiport (periplasm) | Co2+ [cytosol] + H+ [periplasm] => H+ [cytosol] + Co2+ [periplasm] | several | - | ECs0780 or ECs4840 | -
Potassium ABC transporter (periplasm) | ATP [cytosol] + potassium [periplasm] + H2O [cytosol] => Phosphate [cytosol] + H+ [cytosol] + potassium [cytosol] + ADP [cytosol] | several | 3.6.3.10, 3.6.3.12 | ECs0726 and ECs0725 and ECs0724 | -
potassium transport out via proton antiport (periplasm) | potassium [cytosol] + H+ [periplasm] => potassium [periplasm] + H+ [cytosol] | several | - | ECs1721 or ECs0922 or ECs4201 or ECs0050 | -
potassium transport in via proton symport (periplasm) | potassium [periplasm] + H+ [periplasm] => H+ [cytosol] + potassium [cytosol] | several | - | (ECs1868 and ECs4155 and ECs4777) or ECs1750 or ECs4689 | -
manganese (Mn+2) transport out via proton antiport (periplasm) | Mn2+ [cytosol] + H+ [periplasm] => H+ [cytosol] + Mn2+ [periplasm] | several | - | ECs4840 or ECs0780 | -
manganese transport in via permease (no H+) | Mn2+ [periplasm] => Mn2+ [cytosol] | several | - | ECs3928 | -
Nickle (Ni+2) ABC transporter (periplasm) | nickel [cytosol] + ATP [cytosol] + H2O [cytosol] => Phosphate [cytosol] + nickel [periplasm] + H+ [cytosol] + ADP [cytosol] | several | 3.6.3.24 | ECs4318 | -
nickel (+2) transport in via permease (no H+) | nickel [periplasm] => nickel [cytosol] | several | - | ECs4746 | -
nickle (Ni+2) transport out via proton antiport (periplasm) | nickel [cytosol] + H+ [periplasm] => H+ [cytosol] + nickel [periplasm] | several | - | ECs4840 or ECs0780 | -
nickel transport via ABC system (uptake, periplasm) | ATP [cytosol] + nickel [periplasm] + H2O [cytosol] => Phosphate [cytosol] + H+ [cytosol] + ADP [cytosol] + nickel [cytosol] | several | 3.6.3.24 | (ECs4343 and ECs4344 and ECs4345 and ECs4346 and ECs4347) or ECs5219 | -
nitrite transport in via proton symport, reversible (periplasm) | Nitrite [periplasm] + H+ [periplasm] <=> Nitrite [cytosol] + H+ [cytosol] | several | - | ECs4218 or ECs1728 | -
nitrate transport in via nitrite antiport (periplasm) | Nitrate [periplasm] + Nitrite [cytosol] => Nitrate [cytosol] + Nitrite [periplasm] | several | - | ECs1728 | -
Zinc (Zn+2) ABC transporter, efflux (periplasm) | Zinc [cytosol] + ATP [cytosol] + H2O [cytosol] => Phosphate [cytosol] + H+ [cytosol] + ADP [cytosol] + Zinc [periplasm] | several | 3.6.3.5 | ECs4318 | -
zinc transport in via permease (no H+) | Zinc [periplasm] => Zinc [cytosol] | several | - | ECs3928 | -
zinc (Zn+2) transport out via proton antiport (periplasm) | Zinc [cytosol] + H+ [periplasm] => H+ [cytosol] + Zinc [periplasm] | several | - | ECs4840 or ECs0780 | -
zinc (Zn+2) transport via ABC system (periplasm) | Zinc [periplasm] + ATP [cytosol] + H2O [cytosol] => Phosphate [cytosol] + H+ [cytosol] + ADP [cytosol] + Zinc [cytosol] | several | 3.6.3.5 | ECs2567 and ECs2569 and ECs2568 | -

Genes: ECs0610, ECs0611, ECs0612, ECs0613, ECs4375, ECs1442, ECs1721, ECs4075, ECs4318, ECs4840, ECs0780, ECs3928, ECs0159, ECs2298, ECs4746, ECs0127, ECs0537, ECs1885, ECs0624, ECs1018, ECs4251, ECs3271, ECs0631, ECs0627, ECs0629, ECs0628, ECs0157, ECs0155, ECs0156, ECs3923, ECs5327, ECs0726, ECs0725, ECs0724, ECs1868, ECs4155, ECs4777, ECs1750, ECs4689, ECs0922, ECs4201, ECs0050, ECs5219, ECs0791, ECs0792, ECs0793, ECs3293, ECs3295, ECs3294, ECs4842, ECs3296, ECs1681, ECs0017, ECs0505, ECs4343, ECs4344, ECs4345, ECs4346, ECs4347, ECs4218, ECs1728, ECs4365, ECs3872, ECs4662, ECs4661, ECs4663, ECs4664, ECs1711, ECs2567, ECs2569, ECs2568, ECs1370, iroD